One subsystem of Alcanivorax-pacificus (paromita98/RECONSTRUCTION-OF-GENOME-SCALE-METABOLIC-MODEL), a genome-scale metabolic model of Isoalcanivorax pacificus: 4 reactions.

1. D-fructose-1,6-bisphosphate D-glyceraldehyde-3-phosphate-lyase (glycerone-phosphate-forming), EC 4.1.2.13, 4.1.2.7
   D-fructose-1,6-bisphosphate ⇌ Glycerone-phosphate + Glyceraldehyde3-phosphate  (cytosol)

2. Sedoheptulose 1,7-bisphosphate D-glyceraldehyde-3-phosphate-lyase, EC 4.1.2.13, 4.1.2.7
   Sedoheptulose 1,7-bisphosphate ⇌ Glycerone-phosphate + D-Erythrose4-phosphate  (cytosol)

3. D-Fructose 1-phosphate D-glyceraldehyde-3-phosphate-lyase, EC 4.1.2.13, 4.1.2.7
   D-fructose-1-phosphate ⇌ Glycerone-phosphate + D-Glyceraldehyde  (cytosol)

4. beta-D-fructose-1,6-bisphosphate D-glyceraldehyde-3-phosphate-lyase (glycerone-phosphate-forming), EC 4.1.2.13, 4.1.2.7
   1,6-di-O-phosphonato-beta-D-fructofuranose ⇌ Glycerone-phosphate + Glyceraldehyde3-phosphate  (cytosol)

Subsystem: sedoheptulose bisphosphate bypass